# Cardiolipin Biosynthesis CL(8:0/13:0/14:0/i-19:0) (SMP0305458)

Organism: Mus musculus
Category: Metabolite Pathway / Metabolic

## Description
Cardiolipin (CL) is an important component of the inner mitochondrial membrane where it constitutes about 20% of the total lipid composition. It is essential for the optimal function of numerous enzymes that are involved in mitochondrial energy metabolism (Wikipedia). Cardiolipin biosynthesis occurs mainly in the mitochondria, but there also exists an alternative synthesis route for CDP-diacylglycerol that takes place in the endoplasmic reticulum. This second route may supplement this pathway. All membrane-localized enzymes are coloured dark green in the image. First, dihydroxyacetone phosphate (or glycerone phosphate) from glycolysis is used by the cytosolic enzyme glycerol-3-phosphate dehydrogenase [NAD(+)] to synthesize sn-glycerol 3-phosphate. Second, the mitochondrial outer membrane enzyme glycerol-3-phosphate acyltransferase esterifies an acyl-group to the sn-1 position of sn-glycerol 3-phosphate to form 1-acyl-sn-glycerol 3-phosphate (lysophosphatidic acid or LPA). Third, the enzyme 1-acyl-sn-glycerol-3-phosphate acyltransferase converts LPA into phosphatidic acid (PA or 1,2-diacyl-sn-glycerol 3-phosphate) by esterifying an acyl-group to the sn-2 position of the glycerol backbone. PA is then transferred to the inner mitochondrial membrane to continue cardiolipin synthesis. Fourth, magnesium-dependent phosphatidate cytidylyltransferase catalyzes the conversion of PA into CDP-diacylglycerol. Fifth, CDP-diacylglycerol--glycerol-3-phosphate 3-phosphatidyltransferase synthesizes phosphatidylglycerophosphate (PGP). Sixth, phosphatidylglycerophosphatase and protein-tyrosine phosphatase dephosphorylates PGP to form phosphatidylglycerol (PG). Last, cardiolipin synthase catalyzes the synthesis of cardiolipin by transferring a phosphatidyl group from a second CDP-diacylglycerol to PG. It requires a divalent metal cation cofactor.

## References
PMID 3027100, PMID 3755721, PMID 3015943, PMID 1721057, PMID 16682971, PMID 16141072